Cardiolipin Biosynthesis CL(14:1(9Z)/16:0/20:0/20:4(8Z,11Z,14Z,17Z)) (SMP0097282, PW098305)

Organism: Drosophila melanogaster
Category: Metabolic

Steps
1. NADH + Dihydroxyacetone phosphate + Hydrogen Ion => NAD + Glycerol 3-phosphate; catalyst: Glycerol-3-phosphate dehydrogenase [NAD(+)], cytoplasmic (Gpdh)
2. Myristoleoyl-CoA + Glycerol 3-phosphate => Coenzyme A + LPA(14:1(9Z)/0:0); catalyst: BcDNA.GH07066 (mino)
3. Palmityl-CoA + LPA(14:1(9Z)/0:0) => Coenzyme A + PA(14:1(9Z)/16:0); catalyst: 1-acyl-sn-glycerol-3-phosphate acyltransferase (Agpat1)
4. Transport: PA(14:1(9Z)/16:0) [Mitochondrial Outer Membrane] => PA(14:1(9Z)/16:0) [Mitochondrial Inner Membrane]
5. Cytidine triphosphate + PA(14:1(9Z)/16:0) => Pyrophosphate + CDP-DG(14:1(9Z)/16:0); catalyst: Phosphatidate cytidylyltransferase (CdsA-RA); EC 2.7.7.41
6. CDP-DG(14:1(9Z)/16:0) + Glycerol 3-phosphate => Cytidine monophosphate + PGP(14:1(9Z)/16:0); catalyst: CDP-diacylglycerol--glycerol-3-phosphate 3-phosphatidyltransferase (PL D); EC 2.7.8.5
7. Water + PGP(14:1(9Z)/16:0) => PG(14:1(9Z)/16:0) + Phosphate; catalyst: Phosphatidylglycerophosphatase and protein-tyrosine phosphatase 1 (PTPMT1)
8. PG(14:1(9Z)/16:0) + CDP-DG(20:0/20:4(8Z,11Z,14Z,17Z)) => Cytidine monophosphate + CL(14:1(9Z)/16:0/20:0/20:4(8Z,11Z,14Z,17Z)); catalyst: Probable cardiolipin synthase (CMP-forming) (CLS)

Linked pathways
Glycolysis via Dihydroxyacetone phosphate

Proteins
Phosphatidate cytidylyltransferase (CdsA-RA, B6IDT4); BcDNA.GH07066 (mino, Q9Y137); 1-acyl-sn-glycerol-3-phosphate acyltransferase (Agpat1, Q9VYJ4); Glycerol-3-phosphate dehydrogenase [NAD(+)], cytoplasmic (Gpdh, Q9VML0); CDP-diacylglycerol--glycerol-3-phosphate 3-phosphatidyltransferase (PL D, Q9VE36); Phosphatidylglycerophosphatase and protein-tyrosine phosphatase 1 (PTPMT1, Q9VCI6); Probable cardiolipin synthase (CMP-forming) (CLS, Q9VBN4)

Metabolites
CDP-DG(14:1(9Z)/16:0); CDP-DG(20:0/20:4(8Z,11Z,14Z,17Z)); CL(14:1(9Z)/16:0/20:0/20:4(8Z,11Z,14Z,17Z)); Coenzyme A; Cytidine monophosphate; Cytidine triphosphate; Dihydroxyacetone phosphate; Glycerol 3-phosphate; Hydrogen Ion; LPA(14:1(9Z)/0:0); Myristoleoyl-CoA; NAD; NADH; PA(14:1(9Z)/16:0); PG(14:1(9Z)/16:0); PGP(14:1(9Z)/16:0); Palmityl-CoA; Phosphate; Pyrophosphate; Water

Summary
Cardiolipin (CL) is an important component of the inner mitochondrial membrane where it constitutes about 20% of the total lipid composition. It is essential for the optimal function of numerous enzymes that are involved in mitochondrial energy metabolism (Wikipedia). Cardiolipin biosynthesis occurs mainly in the mitochondria, but there also exists an alternative synthesis route for CDP-diacylglycerol that takes place in the endoplasmic reticulum. This second route may supplement this pathway. All membrane-localized enzymes are coloured dark green in the image. First, dihydroxyacetone phosphate (or glycerone phosphate) from glycolysis is used by the cytosolic enzyme glycerol-3-phosphate dehydrogenase [NAD(+)] to synthesize sn-glycerol 3-phosphate. Second, the mitochondrial outer membrane enzyme glycerol-3-phosphate acyltransferase esterifies an acyl-group to the sn-1 position of sn-glycerol 3-phosphate to form 1-acyl-sn-glycerol 3-phosphate (lysophosphatidic acid or LPA). Third, the enzyme 1-acyl-sn-glycerol-3-phosphate acyltransferase converts LPA into phosphatidic acid (PA or 1,2-diacyl-sn-glycerol 3-phosphate) by esterifying an acyl-group to the sn-2 position of the glycerol backbone. PA is then transferred to the inner mitochondrial membrane to continue cardiolipin synthesis. Fourth, magnesium-dependent phosphatidate cytidylyltransferase catalyzes the conversion of PA into CDP-diacylglycerol. Fifth, CDP-diacylglycerol--glycerol-3-phosphate 3-phosphatidyltransferase synthesizes phosphatidylglycerophosphate (PGP). Sixth, phosphatidylglycerophosphatase and protein-tyrosine phosphatase dephosphorylates PGP to form phosphatidylglycerol (PG). Last, cardiolipin synthase catalyzes the synthesis of cardiolipin by transferring a phosphatidyl group from a second CDP-diacylglycerol to PG. It requires a divalent metal cation cofactor.